One subsystem of GCA_000010425.1 (dienerlab/2026_strain_course), a genome-scale metabolic model of an organism or community that the file does not name: 7 reactions and 6 genes.

- H2O + L-Cysteine → H+ + Pyruvate + NH3 + H2S in the cytosol. L-Cysteine hydrogen-sulfide-lyase (deaminating; pyruvate-forming) (EC 4.4.1.13), encoded by AP009256_1_1214 or AP009256_1_431 or AP009256_1_508 or AP009256_1_526 or AP009256_1_618 or AP009256_1_656.
- H2O + L-Cystine ⇌ Pyruvate + NH3 + Thiocysteine in the cytosol. L-Cystine L-Cysteine-lyase (deaminating) (EC 4.4.1.13), encoded by AP009256_1_1214 or AP009256_1_431 or AP009256_1_508 or AP009256_1_526 or AP009256_1_618 or AP009256_1_656.
- H2O + Cystathionine → Pyruvate + NH3 + Homocysteine in the cytosol. Cystathionine L-homocysteine-lyase (deaminating) (EC 4.4.1.13), encoded by AP009256_1_1214 or AP009256_1_508 or AP009256_1_526 or AP009256_1_618 or AP009256_1_656.
- H2O + Selenocystathionine → Pyruvate + NH3 + Selenohomocysteine in the cytosol. Selenocystathionine L-homocysteine-lyase (deaminating) (EC 4.4.1.13), encoded by AP009256_1_1214 or AP009256_1_508 or AP009256_1_526 or AP009256_1_618 or AP009256_1_656.
- H2O + H+ + S-Alkyl-L-cysteine → Pyruvate + NH3 + Alkyl thiol in the cytosol. S-Alkyl-L-cysteine alkylthiol-lyase (deaminating) (EC 4.4.1.13), encoded by AP009256_1_1214 or AP009256_1_508 or AP009256_1_526 or AP009256_1_618 or AP009256_1_656.
- H2O + H+ + S-Aryl-L-cysteine → Pyruvate + NH3 + RSH in the cytosol. RS-CH2-CH(NH3+)COO- thiol-lyase (deaminating) (EC 4.4.1.13), encoded by AP009256_1_1214 or AP009256_1_508 or AP009256_1_526 or AP009256_1_618 or AP009256_1_656.
- H2O + (2R)-2-azaniumyl-4-{[(2R)-2-azaniumyl-2-carboxylatoethyl]sulfanyl}butanoate → Pyruvate + NH3 + Homocysteine in the cytosol. L-cystathionine L-homocysteine-lyase (deaminating; pyruvate-forming) (EC 4.4.1.13), encoded by AP009256_1_1214 or AP009256_1_508 or AP009256_1_526 or AP009256_1_618 or AP009256_1_656.

Genes: AP009256_1_1214, AP009256_1_431, AP009256_1_508, AP009256_1_526, AP009256_1_618, AP009256_1_656

Subsystem: S-(6-hydroxy-4-methylhexan-4-yl)-L-cysteinylglycine degradation